De Novo Triacylglycerol Biosynthesis TG(18:0/22:4(7Z,10Z,13Z,16Z)/24:1(15Z)) (SMP0066081, PW067091)

Organism: Mus musculus
Category: Metabolic

Description:
A triglyceride (TG, triacylglycerol, TAG, or triacylglyceride) is an ester derived from glycerol and three fatty acids. Triglycerides are the main constituents of body fat in humans and other animals, as well as vegetable fat. They are also present in the blood to enable the bidirectional transference of adipose fat and blood glucose from the liver, and are a major component of human skin oils (Wikipedia). De novo biosynthesis of triglycerides is also known as the phosphatidic acid pathway, and it is mainly associated with the liver and adipose tissue. All membrane-localized enzymes are coloured dark green in the image. First, dihydroxyacetone phosphate (or glycerone phosphate) from glycolysis is used by the cytosolic enzyme glycerol-3-phosphate dehydrogenase [NAD(+)] to synthesize sn-glycerol 3-phosphate. Second, the mitochondrial outer membrane enzyme glycerol-3-phosphate acyltransferase esterifies an acyl-group to the sn-1 position of sn-glycerol 3-phosphate to form 1-acyl-sn-glycerol 3-phosphate (lysophosphatidic acid or LPA). The next three steps are localized to the endoplasmic reticulum membrane. The enzyme 1-acyl-sn-glycerol-3-phosphate acyltransferase converts LPA into phosphatidic acid (1,2-diacyl-sn-glycerol 3-phosphate) by esterifying an acyl-group to the sn-2 position of the glycerol backbone. Next, magnesium-dependent phosphatidate phosphatase catalyzes the conversion of phosphatidic acid into diacylglycerol. Last, the enzyme diacylglycerol O-acyltransferase synthesizes triacylglycerol from diacylglycerol and a fatty acyl-CoA.

Steps:
1. NADH + Dihydroxyacetone phosphate + Hydrogen Ion => NAD + Glycerol 3-phosphate; catalyst: Glycerol-3-phosphate dehydrogenase [NAD(+)], cytoplasmic (Gpd1)
2. Stearoyl-CoA + Glycerol 3-phosphate => Coenzyme A + LPA(18:0/0:0); catalyst: Glycerol-3-phosphate acyltransferase 1, mitochondrial (Gpam)
3. Transport: LPA(18:0/0:0) [Mitochondrial Outer Membrane] => LPA(18:0/0:0) [Endoplasmic Reticulum Membrane]
4. LPA(18:0/0:0) + Adrenoyl-CoA => Coenzyme A + PA(18:0/22:4(7Z,10Z,13Z,16Z)); catalyst: 1-acyl-sn-glycerol-3-phosphate acyltransferase beta (Agpat2)
5. Water + PA(18:0/22:4(7Z,10Z,13Z,16Z)) => DG(18:0/22:4(7Z,10Z,13Z,16Z)/0:0) + Phosphate; catalyst: Phosphatidate phosphatase LPIN1 (Lpin1)
6. Nervonoyl-CoA + DG(18:0/22:4(7Z,10Z,13Z,16Z)/0:0) => Coenzyme A + TG(18:0/22:4(7Z,10Z,13Z,16Z)/24:1(15Z)); catalyst: Diacylglycerol O-acyltransferase 1 (Dgat1)

Linked pathways:
Glycolysis via Dihydroxyacetone phosphate

Proteins:
Diacylglycerol O-acyltransferase 1 (Dgat1, Q9Z2A7); Glycerol-3-phosphate acyltransferase 1, mitochondrial (Gpam, Q61586); Phosphatidate phosphatase LPIN1 (Lpin1, Q91ZP3); 1-acyl-sn-glycerol-3-phosphate acyltransferase beta (Agpat2, Q8K3K7); Glycerol-3-phosphate dehydrogenase [NAD(+)], cytoplasmic (Gpd1, P13707)

Metabolites:
Adrenoyl-CoA; Coenzyme A; DG(18:0/22:4(7Z,10Z,13Z,16Z)/0:0); Dihydroxyacetone phosphate; Glycerol 3-phosphate; Hydrogen Ion; LPA(18:0/0:0); NAD; NADH; Nervonoyl-CoA; PA(18:0/22:4(7Z,10Z,13Z,16Z)); Phosphate; Stearoyl-CoA; TG(18:0/22:4(7Z,10Z,13Z,16Z)/24:1(15Z)); Water